Inositol phosphate metabolism in Rhodococcus jostii RHA1
Subsystem of KBase model GCF_000014565.1, a genome-scale metabolic model of Rhodococcus jostii RHA1. It holds 7 reactions and 7 genes.
The model file names no subsystems; reactions are grouped by the subsystem or pathway that their identifiers have in BiGG, VMH, KEGG or MetaCyc, so a group may be only a fragment of its pathway.

reaction | equation | compartment | EC | gene rule | PMID
1D-myo-Inositol 1-phosphate phosphohydrolase | H2O + Inositol 1-phosphate -> Phosphate + L-Inositol | cytosol | 3.1.3.25 | RHA1_RS33355 | -
myo-Inositol-1-phosphate synthase | Inositol 1-phosphate <-> D-glucose-6-phosphate | cytosol | - | RHA1_RS16730 | -
2-Deoxy-5-keto-D-gluconic acid 6-phosphate Dihydroxyacetone phosphate-lyase | DKHP <-> Glycerone-phosphate + 3-Oxopropanoate | cytosol | 4.1.2.29 | RHA1_RS06545 | -
1D-myo-Inositol 4-phosphate phosphohydrolase | H2O + Inositol 4-phosphate -> Phosphate + L-Inositol | cytosol | 3.1.3.25 | RHA1_RS33355 | -
2,4,6/3,5-Pentahydroxycyclohexanone hydro-lyase | 2-Inosose -> H2O + DKDI | cytosol | 4.2.1.44 | RHA1_RS06560 and RHA1_RS06605 | -
3D-(3,5/4)-Trihydroxycyclohexane-1,2-dione acylhydrolase (decyclizing) | H2O + DKDI -> H+ + 5-Deoxy glucuronic acid | cytosol | 3.7.1.-, 3.7.1.22 | RHA1_RS06555 | -
5-Deoxy-glucuranate isomerase | 5-Deoxy glucuronic acid <-> DKH | cytosol | 5.3.1.- | RHA1_RS06550 | -